2015_10_06_model (marichards/methanococcus): Unsaturated Fatty Acid Biosynthesis; Biotin Biosynthesis
Organism: an organism or community that the file does not name
10 reactions and 1 gene.

1. FACOAL150(ISO) (rxn05249[c0]), EC 6.2.1.3
   H+ + CoA + ATP + fa3 → PPi + AMP + fa3coa  (cytosol)
   Genes: mmp0566

2. FACOAL160(ISO) (rxn05250[c0]), EC 6.2.1.3
   H+ + CoA + ATP + fa6 → PPi + AMP + fa6coa  (cytosol)
   Genes: mmp0566

3. FACOAL170(ISO) (rxn05252[c0]), EC 6.2.1.3
   H+ + CoA + ATP + fa11 → PPi + AMP + fa11coa  (cytosol)
   Genes: mmp0566

4. fatty-acid--CoA ligase (octadecanoate) (rxn09449[c0]), EC 6.2.1.3
   H+ + CoA + ATP + ocdca → PPi + AMP + strcoa  (cytosol)
   Genes: mmp0566

5. FACOAL140(ISO) (rxn05247[c0]), EC 6.2.1.3
   H+ + CoA + ATP + fa1 → PPi + AMP + fa1coa  (cytosol)
   Genes: mmp0566

6. FACOAL150(anteiso) (rxn05248[c0]), EC 6.2.1.3
   H+ + CoA + ATP + fa4 → PPi + AMP + fa4coa  (cytosol)
   Genes: mmp0566

7. FACOAL170(anteiso) (rxn05251[c0]), EC 6.2.1.3
   H+ + CoA + ATP + fa12 → PPi + AMP + fa12coa  (cytosol)
   Genes: mmp0566

8. fatty-acid--CoA ligase (tetradecanoate) (rxn05736[c0]), EC 6.2.1.3
   H+ + CoA + ATP + Myristic acid → PPi + AMP + Myristoyl-CoA  (cytosol)
   Genes: mmp0566

9. fatty-acid--CoA ligase (octadecenoate) (rxn09448[c0]), EC 6.2.1.3
   H+ + CoA + ATP + octadecenoate → PPi + AMP + Octadecenoyl-CoA  (cytosol)
   Genes: mmp0566

10. fatty-acid--CoA ligase (hexadecenoate), peroxisomal (rxn09450[c0]), EC 6.2.1.3
   H+ + CoA + ATP + hexadecenoate → PPi + AMP + Hexadecenoyl-CoA  (cytosol)
   Genes: mmp0566